Pyrimidine metabolism in Pyrococcus horikoshii (strain ATCC 700860 / DSM 12428 / JCM 9974 / NBRC 100139 / OT-3)
Subsystem of Path2Models BMID000000141033, a genome-scale metabolic model of Pyrococcus horikoshii (strain ATCC 700860 / DSM 12428 / JCM 9974 / NBRC 100139 / OT-3). It holds 45 reactions and 54 genes.
The model assigns no subsystems; reactions are grouped by the KEGG pathway of their KEGG reaction, so a group may be only a fragment of its pathway. Arrows are two-way because the pipeline did not curate directions.

- UDP + ADP <=> ATP + UMP(2-) in the intracellular. ATP:UMP phosphotransferase (EC 2.7.4.14, 2.7.4.22, 2.7.4.25, 2.7.4.4), encoded by pyrH or cmk or MetaCyc_GJWR_1409_MONOMER or MetaCyc_GJWR_1264_MONOMER. KEGG R00158.
- H(+) + orotidine 5'-phosphate(3-) <=> CO(2) + UMP(2-) in the intracellular. orotidine-5'-phosphate carboxy-lyase (UMP-forming) (EC 4.1.1.23), encoded by pyrF or MetaCyc_GJWR_730_MONOMER. KEGG R00965.
- H(+) + diphosphate(3-) + UMP(2-) <=> UTP (3-) + H2O in the intracellular. Uridine triphosphate pyrophosphohydrolase (EC 3.1.3.31, 3.1.4.1, 3.6.1.19, 3.6.1.23, 3.6.1.8, 3.6.1.9), encoded by PH_RS09070. KEGG R00662.
- diphosphate(3-) + A 3'-phosphopolynucleotide <=> UTP (3-) + A 3'-phosphopolynucleotide in the intracellular. UTP:RNA uridylyltransferase (EC 2.7.7.48, 2.7.7.52, 2.7.7.6), encoded by PH_RS00200 or PH_RS05270 or rpoA2 or PH_RS07305 or PH_RS07310 or PH_RS07705 or PH1632 or PH_RS07740 or PH_RS09020 or spt4 or PH_RS07315 or PH_RS08980 or PH_RS03100. KEGG R00443.
- A 3'-phosphopolynucleotide + CTP(3-) <=> diphosphate(3-) + A 3'-phosphopolynucleotide in the intracellular. CTP:RNA cytidylyltransferase (DNA-directed) (EC 2.7.7.48, 2.7.7.6), encoded by PH_RS00200 or PH_RS05270 or rpoA2 or PH_RS07305 or PH_RS07310 or PH_RS07705 or PH1632 or PH_RS07740 or PH_RS09020 or spt4 or PH_RS07315 or PH_RS08980 or PH_RS03100. KEGG R00442.
- orotate + 5-phosphoribosyl diphosphate <=> diphosphate(3-) + orotidine 5'-phosphate(3-) in the intracellular. Orotidine-5'-phosphate:diphosphate phospho-alpha-D-ribosyl-transferase (EC 2.4.2.10), encoded by pyrE or MetaCyc_GJWR_1118_MONOMER. KEGG R01870.
- diphosphate(3-) + DNA <=> dCTP(3-) + DNA in the intracellular. Deoxycytidine triphosphate:DNA deoxynucleotidyltransferase (DNA-directed) (EC 2.7.7.7), encoded by PH_RS00560 or PH_RS00565 or priL or pol. KEGG R00377.
- thioredoxin + CTP(3-) <=> thioredoxin disulfide + H2O + dCTP(3-) in the intracellular. 2'-Deoxyuridine 5'-triphosphate:oxydized-thioredoxin 2'-oxidoreductase (EC 1.17.4.2), encoded by PH_RS00115. KEGG R02022.
- H(+) + ATP + dCDP <=> dCTP(3-) + ADP in the intracellular. ATP:dCDP phosphotransferase (EC 2.7.4.6), encoded by ndk or MetaCyc_GJWR_694_MONOMER. KEGG R02326.
- H(+) + H2O + dCTP(3-) <=> NH4(+) + dUTP(3-) in the intracellular. dCTP aminohydrolase (EC 3.5.4.13, 3.5.4.14), encoded by dcd or MetaCyc_GJWR_1999_MONOMER. KEGG R02325.
- thioredoxin disulfide + H2O + dUTP(3-) <=> UTP (3-) + thioredoxin in the intracellular. 2'-Deoxyuridine 5'-triphosphate:oxydized-thioredoxin 2'-oxidoreductase (EC 1.17.4.2), encoded by PH_RS00115. KEGG R02023.
- thioredoxin + UDP <=> thioredoxin disulfide + H2O + dUDP in the intracellular. 2'-Deoxyuridine 5'-diphosphate:oxidized-thioredoxin 2'-oxidoreductase (EC 1.17.4.1), encoded by PH_RS01620 or MetaCyc_GJWR_340_MONOMER. KEGG R02018.
- H(+) + ATP + dUDP <=> dUTP(3-) + ADP in the intracellular. ATP:dUDP phosphotransferase (EC 2.7.4.6), encoded by ndk. KEGG R02331.
- H2O + dUTP(3-) <=> H(+) + diphosphate(3-) + dUMP in the intracellular. dUTP nucleotidohydrolase (EC 3.6.1.19, 3.6.1.23), encoded by PH_RS09070 or MetaCyc_GJWR_1999_MONOMER. KEGG R02100.
- H(+) + (6R)-5,10-methylenetetrahydrofolate + dUMP + NADPH <=> dTMP + NADP(+) + (6S)-5,6,7,8-tetrahydrofolate in the intracellular. 5,10-methylenetetrahydrofolate,NADPH:dUMP C-methyltransferase (EC 2.1.1.148), encoded by thyX or MetaCyc_GJWR_754_MONOMER. KEGG R06613.
- dTDP + ADP <=> dTMP + ATP in the intracellular. ATP:dTMP phosphotransferase (EC 2.7.4.12, 2.7.4.9), encoded by tmk or MetaCyc_GJWR_1694_MONOMER. KEGG R02094.
- H(+) + thioredoxin disulfide + NADPH <=> thioredoxin + NADP(+) in the intracellular. NADPH:oxidized-thioredoxin oxidoreductase (EC 1.6.4.5, 1.8.1.9), encoded by trxB or MetaCyc_GJWR_1425_MONOMER. KEGG R02016.
- thioredoxin + CDP <=> thioredoxin disulfide + H2O + dCDP in the intracellular. 2'-Deoxycytidine diphosphate:oxidized-thioredoxin 2'-oxidoreductase (EC 1.17.4.1), encoded by PH_RS01620. KEGG R02024.
- dCDP + ADP <=> dCMP(2-) + ATP in the intracellular. ATP:dCMP phosphotransferase (EC 2.7.4.14, 2.7.4.25, 2.7.4.-), encoded by cmk or MetaCyc_GJWR_1264_MONOMER. KEGG R01665.
- H(+) + H2O + dCMP(2-) <=> NH4(+) + dUMP in the intracellular. dCMP aminohydrolase (EC 3.5.4.12, 3.5.4.14), encoded by PH_RS07510 or MetaCyc_GJWR_1591_MONOMER. KEGG R01663.
- dUDP + ADP <=> dUMP + ATP in the intracellular. ATP:dUMP phosphotransferase (EC 2.7.4.14, 2.7.4.22, 2.7.4.25, 2.7.4.4, 2.7.4.9, 2.7.4.-), encoded by tmk. KEGG R02098.
- H(+) + H2O + CTP(3-) <=> UTP (3-) + NH4(+) in the intracellular. CTP aminohydrolase (EC 3.5.4.13), encoded by dcd. KEGG R00568.
- 2 H(+) + CTP(3-) + ADP + phosphate <=> UTP (3-) + NH4(+) + ATP in the intracellular. UTP:ammonia ligase (ADP-forming) (EC 6.3.4.2), encoded by pyrG. KEGG R00571.
- H(+) + H2O + cytosine <=> NH4(+) + uracil in the intracellular. Cytosine aminohydrolase (EC 3.5.4.1), no gene assigned. KEGG R00974.
- H(+) + H2O + cytidine <=> NH4(+) + uridine in the intracellular. Cytidine aminohydrolase (EC 3.5.4.5), no gene assigned. KEGG R01878.
- H(+) + uridine + GTP <=> H(+) + GDP(2-) + UMP(2-) in the intracellular. GTP:uridine 5'-phosphotransferase (EC 2.7.1.48), no gene assigned. KEGG R00968.
- H(+) + cytidine + GTP <=> H(+) + GDP(2-) + CMP in the intracellular. GTP:cytidine 5'-phosphotransferase (EC 2.7.1.-, 2.7.1.48), no gene assigned. KEGG R00517.
- uracil + 5-phosphoribosyl diphosphate <=> diphosphate(3-) + UMP(2-) in the intracellular. UMP:diphosphate phospho-alpha-D-ribosyltransferase (EC 2.4.2.9), no gene assigned. KEGG R00966.
- diphosphate(3-) + DNA <=> dTTP(3-) + DNA in the intracellular. deoxythymidine triphosphate:DNA deoxynucleotidyltransferase (DNA-directed) (EC 2.7.7.7), encoded by PH_RS00560 or PH_RS00565 or priL or pol. KEGG R00378.
- H(+) + dTDP + ATP <=> dTTP(3-) + ADP in the intracellular. ATP:dTDP phosphotransferase (EC 2.7.4.6), encoded by ndk or MetaCyc_GJWR_694_MONOMER. KEGG R02093.
- uridine + phosphate <=> uracil + alpha-D-ribose 1-phosphate(2-) in the intracellular. Uridine:phosphate alpha-D-ribosyltransferase (EC 2.4.2.2, 2.4.2.3), no gene assigned. KEGG R01876.
- 2'-deoxyuridine + phosphate <=> uracil + 2-deoxy-alpha-D-ribose 1-phosphate(2-) in the intracellular. deoxyuridine:orthophosphate 2-deoxy-D-ribosyltransferase (EC 2.4.2.1, 2.4.2.2, 2.4.2.23, 2.4.2.4), encoded by PH_RS07555. KEGG R02484.
- thymidine + phosphate <=> thymine + 2-deoxy-alpha-D-ribose 1-phosphate(2-) in the intracellular. thymidine:phosphate deoxy-alpha-D-ribosyltransferase (EC 2.4.2.2, 2.4.2.4), encoded by PH_RS07555 or MetaCyc_GJWR_1600_MONOMER. KEGG R01570.
- H2O + pseudouridine 5'-phosphate(2-) <=> uracil + D-ribose 5-phosphate in the intracellular. uracil hydro-lyase (adding D-ribose 5-phosphate;pseudouridine-5'-phosphate-forming) (EC 3.2.-.-, 4.2.1.70), encoded by MetaCyc_GJWR_957_MONOMER. KEGG R01055.
- H(+) + UDP + ATP <=> UTP (3-) + ADP in the intracellular. ATP:UDP phosphotransferase (EC 2.7.4.6), encoded by ndk or MetaCyc_GJWR_694_MONOMER. KEGG R00156.
- 2 H(+) + CTP(3-) + ADP + L-glutamate + phosphate <=> UTP (3-) + H2O + ATP + L-glutamine zwitterion in the intracellular. UTP:L-glutamine amido-ligase (ADP-forming) (EC 6.3.4.2), encoded by pyrG or MetaCyc_GJWR_1792_MONOMER. KEGG R00573.
- H2O + 2 ATP + L-glutamine zwitterion + bicarbonate <=> 2 H(+) + carbamoyl phosphate(2-) + 2 ADP + L-glutamate + phosphate in the intracellular. hydrogen-carbonate:L-glutamine amido-ligase (ADP-forming, carbamate-phosphorylating) (EC 6.3.5.5), no gene assigned. KEGG R00575.
- H(+) + N-carbamoyl-L-aspartate(2-) + phosphate <=> carbamoyl phosphate(2-) + L-aspartate(1-) in the intracellular. carbamoyl-phosphate:L-aspartate carbamoyltransferase (EC 2.1.3.2), encoded by pyrB or pyrI or MetaCyc_GJWR_719_MONOMER or MetaCyc_GJWR_720_MONOMER. KEGG R01397.
- H2O + dCDP <=> H(+) + dCMP(2-) + phosphate in the intracellular. dCDP nucleotidohydrolase (EC 3.6.1.12, 3.6.1.15, 3.6.1.19, 3.6.1.6, 3.6.1.9), encoded by cmk. KEGG R01667.
- orotate + succinate(2-) <=> (S)-dihydroorotate + fumarate(2-) in the intracellular. (S)-dihydroorotate:fumarate oxidoreductase (EC 1.3.98.1), encoded by PH_RS07160. KEGG R01867.
- H2O + (S)-dihydroorotate <=> H(+) + N-carbamoyl-L-aspartate(2-) in the intracellular. (S)-dihydroorotate amidohydrolase (EC 3.5.2.3), encoded by PH_RS09295 or MetaCyc_GJWR_1969_MONOMER. KEGG R01993.
- orotate + a quinol <=> a quinone + (S)-dihydroorotate in the intracellular. (S)-dihydroorotate:quinone oxidoreductase (EC 1.3.5.2), encoded by PH_RS07160. KEGG R01868.
- H(+) + NADH(2-) + orotate <=> (S)-dihydroorotate + NAD(+) in the intracellular. (S)-dihydroorotate:NAD+ oxidoreductase (EC 1.3.1.14, 1.3.3.2, 1.3.99.11), encoded by PH_RS07160 or MetaCyc_GJWR_1516_MONOMER. KEGG R01869.
- H(+) + CDP + ATP <=> CTP(3-) + ADP in the intracellular. ATP:CDP phosphotransferase (EC 2.7.4.3, 2.7.4.6), encoded by ndk or MetaCyc_GJWR_694_MONOMER. KEGG R00570.
- CDP + ADP <=> ATP + CMP in the intracellular. ATP:CMP phosphotransferase (EC 2.7.4.14, 2.7.4.25, 2.7.4.3), encoded by cmk or MetaCyc_GJWR_1264_MONOMER. KEGG R00512.

Genes: PH_RS01620, MetaCyc_GJWR_340_MONOMER, pyrH, cmk, MetaCyc_GJWR_1409_MONOMER, MetaCyc_GJWR_1264_MONOMER, thyX, MetaCyc_GJWR_754_MONOMER, pyrB, pyrI, MetaCyc_GJWR_719_MONOMER, MetaCyc_GJWR_720_MONOMER, PH_RS09295, MetaCyc_GJWR_1969_MONOMER, PH_RS07160, pyrE, MetaCyc_GJWR_1118_MONOMER, PH_RS00200, PH_RS05270, rpoA2, PH_RS07305, PH_RS07310, PH_RS07705, PH1632, PH_RS07740, PH_RS09020, spt4, PH_RS07315, PH_RS08980, PH_RS03100, ndk, MetaCyc_GJWR_694_MONOMER, dcd, pyrG, MetaCyc_GJWR_1792_MONOMER, trxB, MetaCyc_GJWR_1425_MONOMER, PH_RS00115, MetaCyc_GJWR_1999_MONOMER, PH_RS00560, PH_RS00565, priL, pol, PH_RS07510, MetaCyc_GJWR_1591_MONOMER, tmk, PH_RS07555, MetaCyc_GJWR_1694_MONOMER, MetaCyc_GJWR_1600_MONOMER, pyrF, MetaCyc_GJWR_730_MONOMER, PH_RS09070, MetaCyc_GJWR_1516_MONOMER, MetaCyc_GJWR_957_MONOMER